1235793.0 (lanl/friendlyNets): Fatty acid biosynthesis
Organism: Lachnospiraceae bacterium MD335
24 reactions and 14 genes.
The model file names no subsystems; reactions are grouped by the subsystem or pathway that their identifiers have in BiGG, VMH, KEGG or MetaCyc, so a group may be only a fragment of its pathway.

- (R)-3-Hydroxyoctanoyl-[acyl-carrier protein] <=> (2E)-Octenoyl-[acp] + H2O in the cytosol. (3R)-3-Hydroxybutanoyl-[acyl-carrier-protein] hydro-lyase (EC 2.3.1.85, 2.3.1.86, 4.2.1.58), encoded by EOS53084.1.
- (R)-3-Hydroxybutanoyl-[acyl-carrier protein] <=> But-2-enoyl-[acyl-carrier protein] + H2O in the cytosol. (3R)-3-Hydroxybutanoyl-[acyl-carrier-protein] hydro-lyase (EC 4.2.1.58), encoded by EOS53084.1.
- HMA <=> (2E)-Tetradecenoyl-[acp] + H2O in the cytosol. (3R)-3-Hydroxypalmitoyl-[acyl-carrier-protein] hydro-lyase (EC 2.3.1.85, 2.3.1.86, 4.2.1.59), encoded by EOS53084.1.
- R-3-hydroxypalmitoyl-acyl-carrierprotein- + NADP <=> 3-oxohexadecanoyl-acp + NADPH in the cytosol. (3R)-3-Hydroxypalmitoyl-[acyl-carrier-protein]:NADP+ oxidoreductase (EC 1.1.1.100, 2.3.1.85, 2.3.1.86), encoded by EOS53082.1.
- D-3-Hydroxydodecanoyl-[acp] + NADP <=> NADPH + 3-oxododecanoyl-acp in the cytosol. (3R)-3-Hydroxydodecanoyl-[acyl-carrier-protein]:NADP+ oxidoreductase (EC 1.1.1.100, 2.3.1.85, 2.3.1.86), encoded by EOS53082.1.
- (R)-3-Hydroxydecanoyl-[acyl-carrier protein] + NADP <=> 3-oxodecanoyl-acp + NADPH + H+ in the cytosol. (3R)-3-Hydroxydecanoyl-[acyl-carrier-protein]:NADP+ oxidoreductase (EC 1.1.1.100, 2.3.1.85, 2.3.1.86), encoded by EOS53082.1.
- D-3-Hydroxyhexanoyl-[acp] + NADP <=> NADPH + 3-Oxohexanoyl-[acp] in the cytosol. (3R)-3-Hydroxyhexanoyl-[acyl-carrier-protein]:NADP+ oxidoreductase (EC 1.1.1.100, 2.3.1.85, 2.3.1.86), encoded by EOS53082.1.
- D-3-Hydroxyhexanoyl-[acp] <=> (2E)-Hexenoyl-[acp] + H2O in the cytosol. (3R)-3-Hydroxybutanoyl-[acyl-carrier-protein] hydro-lyase (EC 2.3.1.85, 2.3.1.86, 4.2.1.58), encoded by EOS53084.1.
- NADP + (R)-3-Hydroxybutanoyl-[acyl-carrier protein] <=> NADPH + Acetoacetyl-ACP in the cytosol. (3R)-3-Hydroxybutanoyl-[acyl-carrier protein]:NADP+ oxidoreductase (EC 1.1.1.100, 2.3.1.85, 2.3.1.86), encoded by EOS53082.1.
- ATP + CoA + Palmitate => Palmitoyl-CoA + PPi + AMP + H+ in the cytosol. Palmitate:CoA ligase (AMP-forming) (EC 6.2.1.3), encoded by EOS44019.1 or EOS48662.1 or EOS45712.1.
- NADP + HMA <=> NADPH + 3-oxotetradecanoyl-acp in the cytosol. (3R)-3-Hydroxytetradecanoyl-[acyl-carrier-protein]:NADP+ oxidoreductase (EC 1.1.1.100, 2.3.1.85, 2.3.1.86), encoded by EOS53082.1.
- D-3-Hydroxydodecanoyl-[acp] <=> (2E)-Dodecenoyl-[acp] + H2O in the cytosol. (3R)-3-Hydroxybutanoyl-[acyl-carrier-protein] hydro-lyase (EC 2.3.1.85, 2.3.1.86, 4.2.1.58), encoded by EOS53084.1.
- ATP + Acetyl-CoA + H2CO3 => ADP + Phosphate + H+ + Malonyl-CoA in the cytosol. Acetyl-CoA:carbon-dioxide ligase (ADP-forming) (EC 6.4.1.2), encoded by EOS45530.1 or EOS45530.1 or EOS53085.1 or EOS45528.1.
- H+ + Malonyl-CoA + ACP <=> CoA + Malonyl-acyl-carrierprotein- in the cytosol. Malonyl-CoA:[acyl-carrier-protein] S-malonyltransferase (EC 2.3.1.39, 2.3.1.85, 2.3.1.86), encoded by EOS49464.1 or EOS53079.1 or EOS45713.1 or EOS53081.1.
- Butyryl-ACP + Malonyl-acyl-carrierprotein- => 3-Oxohexanoyl-[acp] + CO2 + ACP in the cytosol. butyryl-[acyl-carrier protein]:malonyl-[acyl-carrier-protein] C-acyltransferase (decarboxylating) (EC 2.3.1.179, 2.3.1.180, 2.3.1.41), encoded by EOS53083.1.
- Acetyl-CoA + ACP <=> CoA + Acetyl-ACP in the cytosol. acetyl-CoA:[acyl-carrier-protein] S-acetyltransferase (EC 2.3.1.179, 2.3.1.180, 2.3.1.38), encoded by EOS49464.1 or EOS53079.1 or EOS45713.1.
- Acetyl-ACP + Malonyl-acyl-carrierprotein- => CO2 + Acetoacetyl-ACP + ACP in the cytosol. Acyl-[acyl-carrier-protein]:malonyl-[acyl-carrier-protein] C-acyltransferase (decarboxylating) (EC 2.3.1.179, 2.3.1.180, 2.3.1.41), encoded by EOS53083.1.
- Hexanoyl-ACP + H+ + Malonyl-acyl-carrierprotein- => 3-oxooctanoyl-acp + CO2 + ACP in the cytosol. hexanoyl-[acyl-carrier protein]:malonyl-[acyl-carrier-protein] C-acyltransferase (decarboxylating) (EC 2.3.1.179, 2.3.1.180, 2.3.1.41), encoded by EOS53083.1.
- NADP + (R)-3-Hydroxyoctanoyl-[acyl-carrier protein] <=> NADPH + H+ + 3-oxooctanoyl-acp in the cytosol. (3R)-3-Hydroxyoctanoyl-[acyl-carrier-protein]:NADP+ oxidoreductase (EC 1.1.1.100, 2.3.1.85, 2.3.1.86), encoded by EOS53082.1.
- Acetyl-CoA + Malonyl-acyl-carrierprotein- => Acetoacetyl-ACP + CoA + CO2 in the cytosol. FabH (EC 2.3.1.180), encoded by EOS53087.1.
- Decanoyl-ACP + Malonyl-acyl-carrierprotein- => 3-oxododecanoyl-acp + CO2 + ACP in the cytosol. Decanoyl-[acyl-carrier protein]:malonyl-[acyl-carrier-protein] C-acyltransferase (decarboxylating) (EC 2.3.1.179, 2.3.1.180, 2.3.1.41), encoded by EOS53083.1.
- Dodecanoyl-ACP + Malonyl-acyl-carrierprotein- => 3-oxotetradecanoyl-acp + CO2 + ACP in the cytosol. dodecanoyl-[acyl-carrier-protein]:malonyl-[acyl-carrier-protein] C-acyltransferase (decarboxylating) (EC 2.3.1.179, 2.3.1.180, 2.3.1.41), encoded by EOS53083.1.
- Myristoyl-ACP + Malonyl-acyl-carrierprotein- => CO2 + 3-oxohexadecanoyl-acp + ACP in the cytosol. Tetradecanoyl-[acyl-carrier protein]:malonyl-[acyl-carrier-protein] C-acyltransferase (decarboxylating) (EC 2.3.1.179, 2.3.1.180, 2.3.1.41), encoded by EOS53083.1.
- Octanoyl-ACP + Malonyl-acyl-carrierprotein- => CO2 + 3-oxodecanoyl-acp + ACP in the cytosol. Octanoyl-[acyl-carrier protein]:malonyl-[acyl-carrier-protein] C-acyltransferase (decarboxylating) (EC 2.3.1.179, 2.3.1.180, 2.3.1.41), encoded by EOS53083.1.